AGORA2 Streptococcus mutans TCI 78: Starch and sucrose metabolism
Organism: Streptococcus mutans TCI 78
19 reactions and 12 genes.

- Maltose + maltotriose => D-glucose + Maltotetraose in the cytosol. Amylomaltase (maltotriose) (EC 2.4.1.25), encoded by K5C_RS0107025.
- H2O + alpha-Methyl-D-glucoside <=> D-glucose + methanol in the cytosol. beta-glucosidase (methyl-alpha-D-glucoside) (EC 3.2.1.21), encoded by K5C_RS0104400.
- H2O + beta-Methylglucoside <=> D-glucose + methanol in the cytosol. beta-glucosidase (EC 3.2.1.21), encoded by K5C_RS0104400.
- 2 Sucrose <=> 1F-beta-D-Fructosylsucrose + D-glucose in the cytosol. Sucrose:sucrose 1F-beta-D-fructosyltransferase, encoded by K5C_RS0102075 or WP_019322806.1.
- Maltose + Maltotetraose => D-glucose + maltopentaose in the cytosol. Amylomaltase (maltotetraose) (EC 2.4.1.25), encoded by K5C_RS0107025.
- Maltose + maltopentaose => D-glucose + Maltohexaose in the cytosol. Amylomaltase (maltopentaose) (EC 2.4.1.25), encoded by K5C_RS0107025.
- Maltose + Maltohexaose => D-glucose + maltoheptaose in the cytosol. Amylomaltase (maltohexaose) (EC 2.4.1.25), encoded by K5C_RS0107025.
- maltoheptaose + phosphate <=> D-Glucose 1-phosphate + Maltohexaose in the cytosol. Maltodextrin phosphorylase (maltoheptaose) (EC 2.4.1.1), encoded by K5C_RS0107020 or I6L88_RS01920 [WP_002273865.1].
- 3-Phospho-D-glyceroyl phosphate + D-Glucose 1-phosphate <=> 3-Phospho-D-glycerate + Alpha-D-Glucose 1,6-bisphosphate in the cytosol. 3 phospho D glyceroyl phosphate alpha D glucose 1 phosphate 6 phosphotransferase, encoded by K5C_RS0105395.
- maltopentaose + phosphate <=> D-Glucose 1-phosphate + Maltotetraose in the cytosol. Maltodextrin phosphorylase (maltopentaose) (EC 2.4.1.1), encoded by I6L88_RS01920 [WP_002273865.1] or K5C_RS0107020.
- Maltohexaose + phosphate <=> D-Glucose 1-phosphate + maltopentaose in the cytosol. Maltodextrin phosphorylase (maltohexaose) (EC 2.4.1.1), encoded by I6L88_RS01920 [WP_002273865.1] or K5C_RS0107020.
- 8 H2O + starch, structure 1 (1,6-{7[1,4-Glc], 4[1,4-Glc]}) => 8 D-glucose + starch, structure 2 (1,6-{2[1,4-Glc], [1,4-Glc]}) in the extracellular space. Alpha-Amylase, Extracellular (Strch1 -> Strch2), no gene assigned.
- H2O + starch, structure 2 (1,6-{2[1,4-Glc], [1,4-Glc]}) => D-glucose + Maltose in the extracellular space. Oligo-1, 6-Glucosidase (Strch2 ->Strch3), Extracellular, no gene assigned.
- cellobiose + H2O => 2 D-glucose in the cytosol. 1,4-beta-D-Glucan glucohydrolase (EC 3.2.1.21), encoded by K5C_RS0104400.
- H2O + Sucrose 6-phosphate => D-Fructose + D-Glucose 6-phosphate in the cytosol. beta-fructofuranosidase (EC 3.2.1.26), encoded by K5C_RS0100355.
- ADP alpha-D-glucoside(2-) => ADP + Glycogen + H+ in the cytosol. glycogen synthase (ADPGlc) (EC 2.4.1.21), encoded by K5C_RS0106895.
- Glycogen + phosphate => D-Glucose 1-phosphate in the cytosol. glycogen phosphorylase, encoded by (I6L88_RS01920 [WP_002273865.1] or K5C_RS0107020) or (WP_002262947.1 or K5C_RS0106890).
- H2O + Maltose 6-phosphate => D-Glucose 6-phosphate + D-glucose in the cytosol. maltose-6-phosphate hydrolase (EC 3.2.1.122), no gene assigned.
- H2O + alpha,alpha-Trehalose 6-phosphate => D-Glucose 6-phosphate + D-glucose in the cytosol. trehalose-6-phosphate hydrolase (EC 3.2.1.93), encoded by K5C_RS0109090.

Genes: K5C_RS0107025, K5C_RS0104400, K5C_RS0100355, K5C_RS0105395, I6L88_RS01920, K5C_RS0107020, WP_002262947.1, K5C_RS0106890, K5C_RS0106895, K5C_RS0102075, WP_019322806.1, K5C_RS0109090